Protein export - Streptomyces sp. 769
KEGG pathway stre03060
Organism: Streptomyces sp. 769 (Prokaryotes > Bacteria > Actinomycetota > Streptomyces)
The steps and any description are KEGG's general ones. This genome's genes are matched to them by orthology.
Class: Genetic Information Processing > Folding, sorting and degradation

[Genes]
  GZL_05091: preprotein translocase C SecY subunit [K03076]
  GZL_07927: preprotein translocase C SecY subunit [K03076]
  GZL_05056: preprotein translocase subunit SecE [K03073]
  GZL_06592: Preprotein translocase subunit SecG [K03075]
  GZL_07179: protein-export membrane protein SecD [K03072]
  GZL_07180: preprotein translocase subunit SecF [K03074]
  GZL_08700: bifunctional preprotein translocase subunit SecD/SecF [K12257]
  GZL_07178: secreted protein [K03210]
  GZL_04677: putative inner membrane protein translocase component YidC [K03217]
  GZL_05589: 60 kDa inner membrane insertion protein [K03217]
  GZL_05457: translocase subunit secA 1 [K03070; EC 7.4.2.8]
  GZL_03144: signal recognition particle protein [K03106; EC 3.6.5.4]
  GZL_03150: signal recognition particle [K03110]
  GZL_06388: ion transporting ATPase [K01551; EC 7.3.2.7, 7.3.-.-]
  GZL_09104: hypothetical protein [K03116]
  GZL_04314: hypothetical protein [K03116]
  GZL_07035: hypothetical protein [K03116]
  GZL_01173: hypothetical protein [K03116]
  GZL_09101: sec-independent translocase [K03117]
  GZL_03558: sec-independent protein translocase TatB-like protein [K03117]
  GZL_08350: integral membrane protein [K03118]
  GZL_07036: putative sec-independent protein translocase protein TatC [K03118]
  GZL_03133: putative signal peptidase I [K03100; EC 3.4.21.89]
  GZL_03134: putative signal peptidase I [K03100; EC 3.4.21.89]
  GZL_03135: signal peptidase I [K03100; EC 3.4.21.89]
  GZL_03136: Signal peptidase I [K03100; EC 3.4.21.89]
  GZL_06448: signal peptidase II [K03101; EC 3.4.23.36]
  GZL_00809: putative signal peptidase [K03101; EC 3.4.23.36]
